A KEGG organism pathway
Organism: Campylobacter coli CVM N29710 (Prokaryotes > Bacteria > Campylobacterota > Campylobacter)
Genes are placed on KEGG's reference pathway by orthology. The organism may not use every step.

[Reaction sequence 1]
Step 1: Acetyl-CoA <=> Acetyl phosphate. Acetyl-CoA + Orthophosphate <=> CoA + Acetyl phosphate (R00230, EC 2.3.1.8). Catalysed by phosphate acetyltransferase: G157_05395.
Step 2: Acetyl phosphate <=> Acetate. ATP + Acetate <=> ADP + Acetyl phosphate (R00315, EC 2.7.2.1). Catalysed by acetate kinase: G157_05390.

[Reaction sequence 2 (genes listed for only part of it)]
Step 1: Acetyl-CoA => Pyruvate. 2 Reduced ferredoxin + Acetyl-CoA + CO2 + 2 H+ <=> 2 Oxidized ferredoxin + Pyruvate + CoA (R01196, EC 1.2.7.1, 1.2.7.11). Catalysed by 2-oxoglutarate/2-oxoacid ferredoxin oxidoreductase subunit alpha: oorA (G157_05985); 2-oxoglutarate/2-oxoacid ferredoxin oxidoreductase subunit beta: oorB (G157_05980); pyruvate-ferredoxin/flavodoxin oxidoreductase: G157_01510. Alternatively: Pyruvate + CoA + Oxidized flavodoxin <=> Acetyl-CoA + CO2 + Reduced flavodoxin (R10866, EC 1.2.8.1). Catalysed by pyruvate-ferredoxin/flavodoxin oxidoreductase: G157_01510.
Step 2: Pyruvate => Phosphoenolpyruvate. Reaction R00199 or R00206. No gene is listed for this step.
Step 3: Phosphoenolpyruvate => Oxaloacetate. Reaction R00345. No gene is listed for this step.
- Alternative to steps 2-3: Pyruvate => Oxaloacetate. ATP + Pyruvate + HCO3- <=> ADP + Orthophosphate + Oxaloacetate (R00344, EC 6.4.1.1). Catalysed by pyruvate carboxylase subunit A: G157_03790; pyruvate carboxylase subunit B: G157_04125.
Step 4: Oxaloacetate => (S)-Malate. (S)-Malate + NAD+ <=> Oxaloacetate + NADH + H+ (R00342, EC 1.1.1.37). Catalysed by malate dehydrogenase: G157_06005.
Step 5: (S)-Malate <=> Fumarate. (S)-Malate <=> Fumarate + H2O (R01082, EC 4.2.1.2). Catalysed by fumarate hydratase, class II: fumC (G157_02005).
Step 6: Fumarate <=> Succinate. Quinone + Succinate <=> Hydroquinone + Fumarate (R02164, EC 1.3.5.1). Catalysed by succinate dehydrogenase flavoprotein subunit: G157_06595; succinate dehydrogenase iron-sulfur subunit: frdB (G157_06590); succinate dehydrogenase subunit C: G157_06600.
Step 7: Succinate => Succinyl-CoA. ATP + Succinate + CoA <=> ADP + Orthophosphate + Succinyl-CoA (R00405, EC 6.2.1.5). Catalysed by succinyl-CoA synthetase alpha subunit: G157_05995; succinyl-CoA synthetase beta subunit: sucC (G157_06000).
Step 8: Succinyl-CoA => 2-Oxoglutarate. 2 Reduced ferredoxin + Succinyl-CoA + CO2 + 2 H+ <=> 2 Oxidized ferredoxin + 2-Oxoglutarate + CoA (R01197, EC 1.2.7.11, 1.2.7.3). Catalysed by 2-oxoglutarate/2-oxoacid ferredoxin oxidoreductase subunit alpha: oorA; 2-oxoglutarate/2-oxoacid ferredoxin oxidoreductase subunit beta: oorB; 2-oxoglutarate ferredoxin oxidoreductase subunit delta: oorD (G157_05990); 2-oxoglutarate ferredoxin oxidoreductase subunit gamma: oorC (G157_05975).
Step 9: 2-Oxoglutarate => Isocitrate. Isocitrate + NADP+ <=> 2-Oxoglutarate + CO2 + NADPH + H+ (R00267, EC 1.1.1.42). Catalysed by isocitrate dehydrogenase: G157_06010.
Step 10: Isocitrate => cis-Aconitate. Isocitrate <=> cis-Aconitate + H2O (R01900, EC 4.2.1.3). Catalysed by aconitate hydratase 2 / 2-methylisocitrate dehydratase: G157_04735.
Step 11: cis-Aconitate => Citrate. Citrate <=> cis-Aconitate + H2O (R01325, EC 4.2.1.3). Catalysed by aconitate hydratase 2 / 2-methylisocitrate dehydratase: G157_04735.
Step 12: Citrate => (3S)-Citryl-CoA. Reaction R01322. No gene is listed for this step.
Step 13: (3S)-Citryl-CoA => Oxaloacetate + Acetyl-CoA. Reaction R00354. No gene is listed for this step.

[Further reactions]
- Acetyl-CoA => Malonyl-CoA. ATP + Acetyl-CoA + HCO3- <=> ADP + Orthophosphate + Malonyl-CoA (R00742, EC 6.4.1.2). Catalysed by acetyl-CoA carboxylase, biotin carboxylase subunit: G157_02370; acetyl-CoA carboxylase carboxyl transferase subunit alpha: G157_06445; acetyl-CoA carboxylase carboxyl transferase subunit beta: G157_08050; acetyl-CoA carboxylase biotin carboxyl carrier protein: G157_02365.
- 10-Formyltetrahydrofolate => 5,10-Methenyltetrahydrofolate. 5,10-Methenyltetrahydrofolate + H2O <=> 10-Formyltetrahydrofolate + H+ (R01655, EC 3.5.4.9). Catalysed by methylenetetrahydrofolate dehydrogenase (NADP+) / methenyltetrahydrofolate cyclohydrolase: G157_04640.
- 5,10-Methenyltetrahydrofolate => 5,10-Methylenetetrahydrofolate. 5,10-Methylenetetrahydrofolate + NADP+ <=> 5,10-Methenyltetrahydrofolate + NADPH (R01220, EC 1.5.1.5). Catalysed by methylenetetrahydrofolate dehydrogenase (NADP+) / methenyltetrahydrofolate cyclohydrolase: G157_04640.
- 5,10-Methylenetetrahydrofolate => 5-Methyltetrahydrofolate. 5-Methyltetrahydrofolate + NAD+ <=> 5,10-Methylenetetrahydrofolate + NADH + H+ (R07168, EC 1.5.1.54). Catalysed by methylenetetrahydrofolate reductase (NADH): G157_02920.
- Acetate => Acetyl-CoA. ATP + Acetate + CoA <=> AMP + Diphosphate + Acetyl-CoA (R00235, EC 6.2.1.1). Catalysed by acetyl-CoA synthetase: G157_01210.

The pathway described above: Carbon fixation pathways in prokaryotes - Campylobacter coli CVM N29710
KEGG pathway ccc00720
Class: Metabolism > Energy metabolism

[Modules complete in this genome]
- Phosphate acetyltransferase-acetate kinase pathway, acetyl-CoA => acetate (M00579)
